Thiamine metabolism in Corynebacterium glutamicum ATCC 13032
Subsystem of eciCG875 (xueliang20/MPECMM), a genome-scale metabolic model of Corynebacterium glutamicum ATCC 13032. It holds 7 reactions.
The model file names no subsystems; reactions are grouped by the subsystem or pathway that their identifiers have in BiGG, VMH, KEGG or MetaCyc, so a group may be only a fragment of its pathway.

1. 4 amino 5 hydroxymethyl 2 methylpyrimidine synthetase (AHMMPS)
   2 H+ + 5-amino-1-(5-phospho-D-ribosyl)imidazole -> Phosphate + Glycolaldehyde + 4-Amino-5-hydroxymethyl-2-methylpyrimidine  (cytosol)

2. Thiamin phosphatase (THMP), EC 3.1.3.2
   H2O + Thiamin monophosphate -> Phosphate + Thiamin  (cytosol) Closed in the default model.

3. Thiaminase (TMN), EC 3.5.99.2
   H2O + Thiamin -> H+ + 4-Methyl-5-(2-hydroxyethyl)-thiazole + 4-Amino-5-hydroxymethyl-2-methylpyrimidine  (cytosol)

4. Thiamine diphosphate kinase (TMDPPK), EC 2.7.4.15, 2.7.6.2
   ATP + Thiamin diphosphate -> ADP + Thiamin triphosphate C12H16N4O10P3S  (cytosol) Closed in the default model.

5. Thiamine diphosphate kinase (TMDPPK_No1), EC 2.7.4.15, 2.7.6.2
   ATP [cytosol] + Thiamin diphosphate [cytosol] + 0.00116566 prot_P49973 -> ADP [cytosol] + Thiamin triphosphate C12H16N4O10P3S [cytosol]

6. Thiamin phosphatase (THMP_No1), EC 3.1.3.2
   H2O [cytosol] + Thiamin monophosphate [cytosol] + 3.02286e-06 prot_Q8NMV7 -> Phosphate [cytosol] + Thiamin [cytosol]

7. Thiamin phosphatase (THMP_No2), EC 3.1.3.2
   H2O [cytosol] + Thiamin monophosphate [cytosol] + 0.000113212 prot_Q8NSB3 -> Phosphate [cytosol] + Thiamin [cytosol]